Two-component system - Mycoplasmopsis californica HAZ160_1
KEGG pathway mcm02020
Organism: Mycoplasmopsis californica HAZ160_1 (Prokaryotes > Bacteria > Mycoplasmatota > Mycoplasmopsis)
Genes are placed on KEGG's reference pathway by orthology. The organism may not use every step.
Only part of this genome's gene assignments is listed here.
Class: Environmental Information Processing > Signal transduction

## Genes
dnaA (MCAL160_0009): chromosomal replication initiator protein [K02313]
